AGORA2 Streptococcus mutans TCI 249: Histidine metabolism
Organism: Streptococcus mutans TCI 249
15 reactions and 26 genes.

- ATP + 5-Phospho-alpha-D-ribose 1-diphosphate -> Diphosphate + 1-(5-Phosphoribosyl)-ATP in the cytosol. ATP phosphoribosyltransferase (EC 2.4.2.17), encoded by (KAS_RS0105755 or hisG) or ((WP_002273189.1 or KAS_RS0105760) and unknown gene).
- H2O + 1-(5-Phosphoribosyl)-ATP -> H+ + Diphosphate + 1-(5-Phosphoribosyl)-AMP in the cytosol. phosphoribosyl-ATP pyrophosphatase (EC 3.6.1.31), encoded by (KAS_RS0105710 and (KAS_RS0105715 or WP_019312868.1)) or hisE.
- H2O + 1-(5-Phosphoribosyl)-AMP -> 1-(5-Phosphoribosyl)-5-[(5-phosphoribosylamino)methylideneamino]imidazole-4-carboxamide in the cytosol. phosphoribosyl-AMP cyclohydrolase (EC 3.5.4.19), encoded by (KAS_RS0105715 or WP_019312868.1) and KAS_RS0105710.
- 1-(5-Phosphoribosyl)-5-[(5-phosphoribosylamino)methylideneamino]imidazole-4-carboxamide <-> 5-[(5-phospho-1-deoxyribulos-1-ylamino)methylideneamino]-1-(5-phosphoribosyl)imidazole-4-carboxamide in the cytosol. 1-(5-phosphoribosyl)-5-[(5-phosphoribosylamino)methylideneamino)imidazole-4-carboxamide isomerase (EC 5.3.1.16), encoded by KAS_RS0105725 or WP_002282465.1.
- L-glutamine + 5-[(5-phospho-1-deoxyribulos-1-ylamino)methylideneamino]-1-(5-phosphoribosyl)imidazole-4-carboxamide -> 5-Amino-1-(5-Phospho-D-ribosyl)imidazole-4-carboxamide + D-erythro-1-(Imidazol-4-yl)glycerol 3-phosphate + L-glutamate + H+ in the cytosol. Imidazole-glycerol-3-phosphate synthase (EC 2.4.2.-), encoded by KAS_RS0105730 and (WP_002279558.1 or KAS_RS0105720).
- D-erythro-1-(Imidazol-4-yl)glycerol 3-phosphate -> H2O + 3-(Imidazol-4-yl)-2-oxopropyl phosphate in the cytosol. imidazoleglycerol-phosphate dehydratase (EC 4.2.1.19), encoded by hisB or KAS_RS0105740.
- 2-Oxoglutarate + L-Histidinol phosphate <-> L-glutamate + 3-(Imidazol-4-yl)-2-oxopropyl phosphate in the cytosol. Histidinol-phosphate aminotransferase (EC 2.6.1.9), encoded by (KAS_RS0105765 or WP_002263171.1) and unknown gene.
- N-Formimidoyl-L-glutamate + H2O + H+ -> Formamide + L-glutamate in the cytosol. formimidoylglutamase (EC 3.5.3.8), encoded by WP_025984638.1 or KAS_RS0100210.
- H2O + L-Histidinol phosphate -> L-Histidinol + phosphate in the cytosol. histidinol-phosphatase (EC 3.1.3.15), encoded by KAS_RS0106650.
- H2O + L-Histidinol + 2 NAD+ -> 3 H+ + L-histidine + 2 NADH in the cytosol. histidinol dehydrogenase (EC 1.1.1.23), encoded by KAS_RS0105750 or WP_002265597.1.
- H+ + L-histidine -> CO2 + Histamine in the cytosol. Histidine Decarboxylase (EC 4.1.1.22, 4.1.1.28), encoded by KAS_RS0103235 or WP_002274006.1.
- L-Histidinol + NAD+ <-> H+ + L-Histidinal + NADH in the cytosol. L-histidinol:NAD+ oxidoreductase, encoded by (WP_002265597.1 or KAS_RS0105750) or (WP_002265597.1 or KAS_RS0105750).
- H2O + L-Histidinal + NAD+ -> 2 H+ + L-histidine + NADH in the cytosol. L-histidinal:NAD+ oxidoreductase, encoded by (KAS_RS0105750 or WP_002265597.1) or (KAS_RS0105750 or WP_002265597.1).
- H2O + Indole-3-acetamide -> indole-3-acetate + Ammonium in the cytosol. iad[c] amidohydrolase (EC 3.5.1.4), encoded by KAS_RS0108510.
- H2O + N-Formyl-L-aspartate <-> L-aspartate + Formate in the cytosol. N-Formyl-L-aspartate amidohydrolase, encoded by KAS_RS0108070.